One subsystem of AGORA2 Enterococcus faecalis RM4679, a genome-scale metabolic model of Enterococcus faecalis RM4679, version 2.01: 12 reactions and 18 genes.

reaction | equation | compartment | EC | gene rule | PMID
S-adenosylhomocysteine nucleosidase reversible | S-Adenosyl-L-homocysteine + H2O <-> Adenine + S-Ribosyl-L-homocysteine | cytosol | 3.2.2.9 | UCO_RS16835 and UCO_RS16835 | -
S-ribosylhomocysteine cleavage enzyme | S-Ribosyl-L-homocysteine -> 4,5-dihydroxy-2,3-pentanedione + L-homocysteine | cytosol | 4.4.1.21 | UCO_RS10420 | -
Cystathionine Beta-Synthase | L-homocysteine + L-serine -> L-cystathionine + H2O | cytosol | 4.2.1.22 | 1158625.3.1676_5.peg or 1158625.3.381_8.peg | -
Cystathionine G-Lyase | L-cystathionine + H2O -> 2-Oxobutanoate + L-cysteine + Ammonium | cytosol | 4.4.1.1 | UCO_RS05865 | -
Cysteine Desulfhydrase | L-cysteine + H2O -> Hydrogen sulfide + Ammonium + Pyruvate | cytosol | 4.4.1.1 | UCO_RS05865 or (UCO_RS19530 or UCO_RS17585) | -
cysteine synthase | O-Acetyl-L-serine + Hydrogen sulfide -> Acetate + L-cysteine + H+ | cytosol | 2.5.1.47 | 1158625.3.1676_5.peg or 1158625.3.381_8.peg | -
cysteine synthase (Thiosulfate) | O-Acetyl-L-serine + Reduced thioredoxin + thiosulfate(2-) <-> Acetate + L-cysteine + H+ + Sulfite + Oxidized thioredoxin | cytosol | 2.5.1.47 | UCO_RS12370 | -
L-methionine-S-oxide reductase, reversible | L-Methionine Sulfoxide + Reduced thioredoxin <-> H2O + L-methionine + Oxidized thioredoxin | cytosol | 1.8.4.13, 1.8.4.14 | UCO_RS12815 | -
Methionine Adenosyltransferase | ATP + H2O + L-methionine -> S-Adenosyl-L-methionine + phosphate + Diphosphate | cytosol | 2.5.1.6 | UCO_RS08340 | -
cystathionine b-lyase | L-cystathionine + H2O -> L-homocysteine + Ammonium + Pyruvate | cytosol | 4.4.1.8 | 1158625.3.2697_18.peg or 1158625.3.3091_18.peg | -
Serine acetyltransferase (EC 2.3.1.30) | Acetyl-CoA + L-serine -> O-Acetyl-L-serine + CoA | cytosol | 2.3.1.30 | 1158625.3.1218_3.peg or 1158625.3.133_1.peg | -
L-Serine Ammonia-Lyase Ec:4.3.1.17 | L-serine -> Ammonium + Pyruvate | cytosol | 4.3.1.17 | (UCO_RS04735 or UCO_RS16980) and (UCO_RS16975 or UCO_RS04730) | -

Genes: UCO_RS16835, UCO_RS05865, UCO_RS19530, UCO_RS17585, 1158625.3.1676_5.peg, 1158625.3.381_8.peg, UCO_RS12370, 1158625.3.2697_18.peg, 1158625.3.3091_18.peg, UCO_RS08340, UCO_RS12815, UCO_RS10420, 1158625.3.1218_3.peg, 1158625.3.133_1.peg, UCO_RS04735, UCO_RS16980, UCO_RS16975, UCO_RS04730

Subsystem: Methionine and cysteine metabolism